Model Exported from COBRA Toolbox (jensenlab/BacterAI): D-Glutamine and D-glutamate metabolism
Organism: an organism or community that the file does not name
3 reactions and 3 genes.
The model file names no subsystems; reactions are grouped by the subsystem or pathway that their identifiers have in BiGG, VMH, KEGG or MetaCyc, so a group may be only a fragment of its pathway.

- L-Glutamate <-> D-Glutamate in the cytosol. L-Glutamate racemase (EC 5.1.1.3), encoded by SMU_1718.
- ATP + D-Glutamate + UDP-N-acetylmuramoyl-L-alanine -> ADP + Phosphate + H+ + UDP-N-acetylmuramoyl-L-alanyl-D-glutamate in the cytosol. UDP-N-acetylmuramoyl-L-alanine:D-glutamate ligase(ADP-forming) (EC 6.3.2.9), encoded by SMU_548.
- ATP + L-Alanine + UDP-MurNAc -> ADP + Phosphate + H+ + UDP-N-acetylmuramoyl-L-alanine in the cytosol. UDP-N-acetylmuramate:L-alanine ligase (ADP-forming) (EC 6.3.2.8), encoded by SMU_1731.